De Novo Triacylglycerol Biosynthesis TG(18:0/18:1(9Z)/18:2(9Z,12Z)) (SMP0074595, PW075611)

Organism: Bos taurus
Category: Metabolic

Reactions:
1. NADH + Dihydroxyacetone phosphate + Hydrogen Ion => NAD + Glycerol 3-phosphate; catalyst: Glycerol-3-phosphate dehydrogenase [NAD(+)], cytoplasmic (GPD1)
2. Stearoyl-CoA + Glycerol 3-phosphate => Coenzyme A + LPA(18:0/0:0); catalyst: Dihydroxyacetone phosphate acyltransferase (GNPAT)
3. Transport: LPA(18:0/0:0) [Mitochondrial Outer Membrane] => LPA(18:0/0:0) [Endoplasmic Reticulum Membrane]
4. LPA(18:0/0:0) + Oleoyl-CoA => Coenzyme A + PA(18:0/18:1(9Z)); catalyst: 1-acyl-sn-glycerol-3-phosphate acyltransferase alpha (AGPAT1)
5. Water + PA(18:0/18:1(9Z)) => DG(18:0/18:1(9Z)/0:0) + Phosphate; catalyst: Lipin 1 (LPIN1)
6. Linoleoyl-CoA + DG(18:0/18:1(9Z)/0:0) => Coenzyme A + TG(18:0/18:1(9Z)/18:2(9Z,12Z))[iso6]; catalyst: Diacylglycerol O-acyltransferase 1 (DGAT1)

Linked pathways:
Glycolysis via Dihydroxyacetone phosphate

Proteins:
Glycerol-3-phosphate dehydrogenase [NAD(+)], cytoplasmic (GPD1, Q5EA88); Dihydroxyacetone phosphate acyltransferase (GNPAT, A4IF87); Lipin 1 (LPIN1, E1BPE8); Diacylglycerol O-acyltransferase 1 (DGAT1, Q8MK44); 1-acyl-sn-glycerol-3-phosphate acyltransferase alpha (AGPAT1, Q95JH2)

Metabolites:
Coenzyme A; DG(18:0/18:1(9Z)/0:0); Dihydroxyacetone phosphate; Glycerol 3-phosphate; Hydrogen Ion; LPA(18:0/0:0); Linoleoyl-CoA; NAD; NADH; Oleoyl-CoA; PA(18:0/18:1(9Z)); Phosphate; Stearoyl-CoA; TG(18:0/18:1(9Z)/18:2(9Z,12Z))[iso6]; Water

Description:
A triglyceride (TG, triacylglycerol, TAG, or triacylglyceride) is an ester derived from glycerol and three fatty acids. Triglycerides are the main constituents of body fat in humans and other animals, as well as vegetable fat. They are also present in the blood to enable the bidirectional transference of adipose fat and blood glucose from the liver, and are a major component of human skin oils (Wikipedia). De novo biosynthesis of triglycerides is also known as the phosphatidic acid pathway, and it is mainly associated with the liver and adipose tissue. All membrane-localized enzymes are coloured dark green in the image. First, dihydroxyacetone phosphate (or glycerone phosphate) from glycolysis is used by the cytosolic enzyme glycerol-3-phosphate dehydrogenase [NAD(+)] to synthesize sn-glycerol 3-phosphate. Second, the mitochondrial outer membrane enzyme glycerol-3-phosphate acyltransferase esterifies an acyl-group to the sn-1 position of sn-glycerol 3-phosphate to form 1-acyl-sn-glycerol 3-phosphate (lysophosphatidic acid or LPA). The next three steps are localized to the endoplasmic reticulum membrane. The enzyme 1-acyl-sn-glycerol-3-phosphate acyltransferase converts LPA into phosphatidic acid (1,2-diacyl-sn-glycerol 3-phosphate) by esterifying an acyl-group to the sn-2 position of the glycerol backbone. Next, magnesium-dependent phosphatidate phosphatase catalyzes the conversion of phosphatidic acid into diacylglycerol. Last, the enzyme diacylglycerol O-acyltransferase synthesizes triacylglycerol from diacylglycerol and a fatty acyl-CoA.